One subsystem of 28137.14 (emmamglass/Bacterial_Pathogens_GENRE_Database), a genome-scale metabolic model of Prevotella veroralis: 15 reactions and 18 genes.
The model file names no subsystems; reactions are grouped by the subsystem or pathway that their identifiers have in BiGG, VMH, KEGG or MetaCyc, so a group may be only a fragment of its pathway.
Gene identifiers with a prefix, such as pmz:HMPREF0659_A5656, appear to be sequence matches in KEGG and can belong to other species.

- H2O + Phosphoenolpyruvate + D-Arabinose5-phosphate -> 3-Deoxy-D-manno-octulosonate8-phosphate + Phosphate in the cytosol. 2-Dehydro-3-deoxy-D-octonate-8-phosphate (EC 2.5.1.55, 4.1.2.16), encoded by pmz:HMPREF0659_A5656.
- H2O + 3-Deoxy-D-manno-octulosonate8-phosphate -> Phosphate + KDO in the cytosol. 3-Deoxy-Manno-Octulosonate-8-Phosphatase (EC 3.1.3.45), encoded by pmz:HMPREF0659_A6733.
- KDO + CTP -> CMP-KDO + PPi + H+ in the cytosol. CTP:3-deoxy-D-manno-octulosonate cytidylyltransferase (EC 2.7.7.38), encoded by pfus:ADJ77_08975 or lyj:FKV23_08795 or amij:EQM06_01035.
- KDO-lipid IV(A) + CMP-KDO <-> kdo2-lipid iva + CMP + H+ in the cytosol. Cmp-3-Deoxy-D-Manno-Oct-2-Ulosonate:(Kdo)-Lipid Iva 3-Deoxy-D-Manno-Oct-2-Ulosonate Transferase (EC 2.4.99.13), encoded by hhl:Halha_2401 or afd:Alfi_0259.
- kdo2-lipid iva + Dodecanoyl-ACP <-> Lauroyl-KDO2-lipid IV(A) + ACP in the cytosol. LAUROYLACYLTRAN-RXN (EC 2.3.1.-, 2.3.1.241), encoded by dys:G7050_16710.
- kdo2-lipid a + ACP <-> Lauroyl-KDO2-lipid IV(A) + Myristoyl-ACP in the cytosol. Endotoxin Synthesis (myristoyl transferase) (EC 2.3.1.-), encoded by btrh:F543_17070.
- UDP-N-acetylglucosamine + H+ + HMA <-> UDP-3-O-(beta-hydroxymyristoyl)-N-acetylglucosamine + ACP in the cytosol. (R)-3-Hydroxytetradecanoly-[Acyl-Carrier-Protein]:Udp-N-Acetyl-Glucosamine 3-O-(3-Hydroxytetradecanoyl)Transferase (EC 2.3.1.129), encoded by pje:CRM71_03805 or pdn:HMPREF9137_1065.
- H2O + UDP-3-O-(beta-hydroxymyristoyl)-N-acetylglucosamine <-> UDP-3-O-(beta-hydroxymyristoyl)-D-glucosamine + Acetate in the cytosol. LpxC deacetylase (EC 3.5.1.108), encoded by pje:CRM71_03810.
- UDP-2,3-bis(3-hydroxytetradecanoyl)glucosamine + ACP <-> UDP-3-O-(beta-hydroxymyristoyl)-D-glucosamine + HMA in the cytosol. (3R)-3-Hydroxymyristoyl-[Acyl-Carrier Protein]:Udp-3-O-[(3R)-3-Hydroxymyristoyl]-Alpha-D-Glucosamine N-Acetyltransferase (EC 2.3.1.191), encoded by pfus:ADJ77_02420.
- Lipid IV(A) + CMP-KDO <-> KDO-lipid IV(A) + CMP + H+ in the cytosol. Cmp-3-Deoxy-D-Manno-Oct-2-Ulosonate:Lipid Iva 3-Deoxy-D-Manno-Oct-2-Ulosonate Transferase (EC 2.4.99.12), encoded by hhl:Halha_2401 or afd:Alfi_0259.
- D-Glycero-D-manno-heptose1-phosphate + ATP -> ADP-D-glycero-D-manno-heptose + PPi in the cytosol. D-glycero-D-manno-hepose 1-phosphate adenyltransferase (EC 2.7.7.70), encoded by bhl:Bache_2115.
- D-Glycero-D-manno-heptose7-phosphate + ATP <-> D-Glycero-D-manno-heptose1-7-bisphosphate + ADP + H+ in the cytosol. D-glycero-D-manno-heptose 7-phosphate kinase (EC 2.7.1.167), encoded by bhl:Bache_2115.
- H2O + UDP-2,3-bis(3-hydroxytetradecanoyl)glucosamine -> 2 H+ + UMP + Lipid X in the cytosol. Udp-2,3-Diacylglucosamine Pyrophosphatase (EC 3.6.1.54), encoded by pfus:ADJ77_00235.
- Lipid X + UDP-2,3-bis(3-hydroxytetradecanoyl)glucosamine <-> Lipid A disaccharide + UDP in the cytosol. Udp-2,3-Bis(3-Hydroxytetradecanoyl)Glucosamine:2,3-Bis-(3-Hydroxytetradecanoyl)-Alpha-D-Glucosaminyl-1-Phosphate 2,3-Bis(3-Hydroxytetradecanoyl)-Glucosaminyltransferase (EC 2.4.1.182), encoded by bacc:BRDCF_p905 or pmz:HMPREF0659_A6071.
- ATP + Lipid A disaccharide <-> ADP + H+ + Lipid IV(A) in the cytosol. Lipid-A 4'-Kinase (EC 2.7.1.130), encoded by pfus:ADJ77_02905.

Subsystem: Lipopolysaccharide biosynthesis